filtered-Reactions.tbl (DriesClose/Validation-PaRMMoSaHN): palmitate biosynthesis I (type I fatty acid synthase)
Organism: an organism or community that the file does not name
35 reactions and 9 genes.

reaction | equation | compartment | EC | gene rule | PMID
rxn05322_c0: Butyryl-[acyl-carrier protein]:malonyl-CoA C-acyltransferase(decarboxylating, oxoacyl- and enoyl-reducing) | H+ + NADH + But-2-enoyl-[acyl-carrier protein] -> NAD + Butyryl-ACP | cytosol | 1.3.1.9 | KDHFCO_02875 or KDHFCO_09475 | -
rxn05346_c0: butyryl-[acyl-carrier protein]:malonyl-[acyl-carrier-protein] C-acyltransferase (decarboxylating) | H+ + Butyryl-ACP + Malonyl-acyl-carrierprotein- -> CO2 + 3-Oxohexanoyl-[acp] + ACP | cytosol | 2.3.1.180 | KDHFCO_09245 or KDHFCO_09265 or KDHFCO_09475 | -
rxn05337_c0: (3R)-3-Hydroxyhexanoyl-[acyl-carrier-protein]:NADP+ oxidoreductase | NADP + D-3-Hydroxyhexanoyl-[acp] <-> H+ + NADPH + 3-Oxohexanoyl-[acp] | cytosol | 2.3.1.86 | KDHFCO_09475 | -
rxn05349_c0: acetyl-CoA:[acyl-carrier-protein] S-acetyltransferase | Acetyl-CoA + ACP <-> CoA + Acetyl-ACP | cytosol | 2.3.1.180 | KDHFCO_09265 or KDHFCO_09475 | -
rxn05347_c0: Acyl-[acyl-carrier-protein]:malonyl-[acyl-carrier-protein] C-acyltransferase (decarboxylating) | H+ + Malonyl-acyl-carrierprotein- + Acetyl-ACP -> CO2 + Acetoacetyl-ACP + ACP | cytosol | 2.3.1.180 | KDHFCO_09245 or KDHFCO_09265 or KDHFCO_09475 | -
rxn05339_c0: (3R)-3-Hydroxybutanoyl-[acyl-carrier protein]:NADP+ oxidoreductase | NADP + (R)-3-Hydroxybutanoyl-[acyl-carrier protein] <-> H+ + NADPH + Acetoacetyl-ACP | cytosol | 2.3.1.86 | KDHFCO_09475 | -
rxn05465_c0: Malonyl-CoA:[acyl-carrier-protein] S-malonyltransferase | Malonyl-CoA + ACP -> CoA + Malonyl-acyl-carrierprotein- | cytosol | 2.3.1.39 | KDHFCO_09255 or KDHFCO_09475 | -
rxn05343_c0: Octanoyl-[acyl-carrier protein]:malonyl-[acyl-carrier-protein] C-acyltransferase (decarboxylating) | H+ + Octanoyl-ACP + Malonyl-acyl-carrierprotein- -> CO2 + 3-oxodecanoyl-acp + ACP | cytosol | 2.3.1.180 | KDHFCO_09245 or KDHFCO_09265 or KDHFCO_09475 | -
rxn05338_c0: (3R)-3-Hydroxydecanoyl-[acyl-carrier-protein]:NADP+ oxidoreductase | H+ + NADPH + 3-oxodecanoyl-acp -> NADP + (R)-3-Hydroxydecanoyl-[acyl-carrier protein] | cytosol | 2.3.1.86 | KDHFCO_09475 | -
rxn05333_c0: (3R)-3-Hydroxybutanoyl-[acyl-carrier-protein] hydro-lyase | (R)-3-Hydroxydecanoyl-[acyl-carrier protein] <-> H2O + (2E)-Decenoyl-[acp] | cytosol | 4.2.1.59, 4.2.1.58, 4.2.1.60, 4.2.1.61 | KDHFCO_02870 or KDHFCO_09235 or KDHFCO_09475 | -
rxn05327_c0: Decanoyl-[acyl-carrier protein]:malonyl-CoA C-acyltransferase(decarboxylating, oxoacyl- and enoyl-reducing) | H+ + NADH + (2E)-Decenoyl-[acp] -> NAD + Decanoyl-ACP | cytosol | 1.3.1.9 | KDHFCO_02875 or KDHFCO_09475 | -
rxn05348_c0: Decanoyl-[acyl-carrier protein]:malonyl-[acyl-carrier-protein] C-acyltransferase (decarboxylating) | H+ + Decanoyl-ACP + Malonyl-acyl-carrierprotein- -> CO2 + 3-oxododecanoyl-acp + ACP | cytosol | 2.3.1.180 | KDHFCO_09245 or KDHFCO_09265 or KDHFCO_09475 | -
rxn05340_c0: (3R)-3-Hydroxydodecanoyl-[acyl-carrier-protein]:NADP+ oxidoreductase | NADP + D-3-Hydroxydodecanoyl-[acp] <-> H+ + NADPH + 3-oxododecanoyl-acp | cytosol | 2.3.1.86 | KDHFCO_09475 | -
rxn05356_c0: Decanoyl-[acyl-carrier protein]:malonyl-CoA C-acyltransferase(decarboxylating, oxoacyl- and enoyl-reducing and thioester-hydrolysing) | H+ + NADPH + (2E)-Decenoyl-[acp] -> NADP + Decanoyl-ACP | cytosol | 1.3.1.39, 1.3.1.10 | KDHFCO_02875 or KDHFCO_09475 | -
rxn05344_c0: Tetradecanoyl-[acyl-carrier protein]:malonyl-[acyl-carrier-protein] C-acyltransferase (decarboxylating) | H+ + Myristoyl-ACP + Malonyl-acyl-carrierprotein- -> CO2 + 3-oxohexadecanoyl-acp + ACP | cytosol | 2.3.1.180 | KDHFCO_09245 or KDHFCO_09265 or KDHFCO_09475 | -
rxn05336_c0: (3R)-3-Hydroxypalmitoyl-[acyl-carrier-protein]:NADP+ oxidoreductase | NADP + R-3-hydroxypalmitoyl-acyl-carrierprotein- <-> H+ + NADPH + 3-oxohexadecanoyl-acp | cytosol | 2.3.1.86 | KDHFCO_09475 | -
rxn05345_c0: dodecanoyl-[acyl-carrier-protein]:malonyl-[acyl-carrier-protein] C-acyltransferase (decarboxylating) | H+ + Dodecanoyl-ACP + Malonyl-acyl-carrierprotein- -> CO2 + 3-oxotetradecanoyl-acp + ACP | cytosol | 2.3.1.180 | KDHFCO_09245 or KDHFCO_09265 or KDHFCO_09475 | -
rxn05342_c0: (3R)-3-Hydroxytetradecanoyl-[acyl-carrier-protein]:NADP+ oxidoreductase | NADP + HMA <-> H+ + NADPH + 3-oxotetradecanoyl-acp | cytosol | 2.3.1.86 | KDHFCO_09475 | -
rxn05350_c0: hexanoyl-[acyl-carrier protein]:malonyl-[acyl-carrier-protein] C-acyltransferase (decarboxylating) | H+ + Hexanoyl-ACP + Malonyl-acyl-carrierprotein- -> CO2 + 3-oxooctanoyl-acp + ACP | cytosol | 2.3.1.180 | KDHFCO_09245 or KDHFCO_09265 or KDHFCO_09475 | -
rxn05341_c0: (3R)-3-Hydroxyoctanoyl-[acyl-carrier-protein]:NADP+ oxidoreductase | NADP + (R)-3-Hydroxyoctanoyl-[acyl-carrier protein] <-> H+ + NADPH + 3-oxooctanoyl-acp | cytosol | 2.3.1.86 | KDHFCO_09475 | -
rxn05324_c0: Dodecanoyl-[acyl-carrier protein]:malonyl-CoA C-acyltransferase(decarboxylating, oxoacyl- and enoyl-reducing) | H+ + NADH + (2E)-Dodecenoyl-[acp] -> NAD + Dodecanoyl-ACP | cytosol | 1.3.1.9 | KDHFCO_02875 or KDHFCO_09475 | -
rxn06556_c0: Dodecanoyl-[acyl-carrier-protein] hydrolase | H2O + Dodecanoyl-ACP -> H+ + ACP + ddca | cytosol | 3.1.2.21 | KDHFCO_08800 or KDHFCO_08985 | -
rxn05330_c0: (3R)-3-Hydroxybutanoyl-[acyl-carrier-protein] hydro-lyase | D-3-Hydroxyhexanoyl-[acp] <-> H2O + (2E)-Hexenoyl-[acp] | cytosol | 4.2.1.59, 4.2.1.58, 4.2.1.60, 4.2.1.61 | KDHFCO_02870 or KDHFCO_09235 or KDHFCO_09475 | -
rxn05326_c0: Hexanoyl-[acyl-carrier protein]:malonyl-CoA C-acyltransferase(decarboxylating, oxoacyl- and enoyl-reducing) | H+ + NADH + (2E)-Hexenoyl-[acp] -> NAD + Hexanoyl-ACP | cytosol | 1.3.1.9 | KDHFCO_02875 or KDHFCO_09475 | -
rxn05357_c0: Hexanoyl-[acyl-carrier protein]:oxoacyl- and enoyl-reducing and thioester-hydrolysing) | H+ + NADPH + (2E)-Hexenoyl-[acp] -> NADP + Hexanoyl-ACP | cytosol | 1.3.1.10, 1.3.1.104, 1.3.1.39 | KDHFCO_02875 or KDHFCO_09475 | -
rxn05332_c0: (3R)-3-Hydroxypalmitoyl-[acyl-carrier-protein] hydro-lyase | R-3-hydroxypalmitoyl-acyl-carrierprotein- <-> H2O + (2E)-Hexadecenoyl-[acp] | cytosol | 4.2.1.59, 4.2.1.58, 4.2.1.60, 4.2.1.61 | KDHFCO_02870 or KDHFCO_09235 or KDHFCO_09475 | -
rxn05328_c0: Hexadecanoyl-[acyl-carrier protein]:malonyl-CoA C-acyltransferase(decarboxylating, oxoacyl- and enoyl-reducing) | H+ + NADH + (2E)-Hexadecenoyl-[acp] -> NAD + hexadecanoyl-acp | cytosol | 1.3.1.9 | KDHFCO_02875 or KDHFCO_09475 | -
rxn05354_c0: Hexadecanoyl-[acyl-carrier protein:malonyl-CoA C-acyltransferase(decarboxylating, oxoacyl- and enoyl-reducing and thioester-hydrolysing) | H+ + NADPH + (2E)-Hexadecenoyl-[acp] -> NADP + hexadecanoyl-acp | cytosol | 1.3.1.39, 1.3.1.10 | KDHFCO_02875 or KDHFCO_09475 | -
rxn05334_c0: (3R)-3-Hydroxybutanoyl-[acyl-carrier-protein] hydro-lyase | (R)-3-Hydroxyoctanoyl-[acyl-carrier protein] -> H2O + (2E)-Octenoyl-[acp] | cytosol | 4.2.1.59, 4.2.1.58, 4.2.1.60, 4.2.1.61 | KDHFCO_02870 or KDHFCO_09235 or KDHFCO_09475 | -
rxn05325_c0: Octanoyl-[acyl-carrier protein]:malonyl-CoA C-acyltransferase(decarboxylating, oxoacyl- and enoyl-reducing) | H+ + NADH + (2E)-Octenoyl-[acp] -> NAD + Octanoyl-ACP | cytosol | 1.3.1.9 | KDHFCO_02875 or KDHFCO_09475 | -
rxn05352_c0: Octanoyl-[acyl-carrier protein]:malonyl-CoA C-acyltransferase(decarboxylating, oxoacyl- and enoyl-reducing and thioester-hydrolysing) | H+ + NADPH + (2E)-Octenoyl-[acp] -> NADP + Octanoyl-ACP | cytosol | 1.3.1.10, 1.3.1.104, 1.3.1.39 | KDHFCO_02875 or KDHFCO_09475 | -
rxn05335_c0: (3R)-3-Hydroxypalmitoyl-[acyl-carrier-protein] hydro-lyase | HMA <-> H2O + (2E)-Tetradecenoyl-[acp] | cytosol | 4.2.1.59, 4.2.1.58, 4.2.1.60, 4.2.1.61 | KDHFCO_02870 or KDHFCO_09235 or KDHFCO_09475 | -
rxn05323_c0: Tetradecanoyl-[acyl-carrier protein]:malonyl-CoA C-acyltransferase(decarboxylating, oxoacyl- and enoyl-reducing) | H+ + NADH + (2E)-Tetradecenoyl-[acp] -> NAD + Myristoyl-ACP | cytosol | 1.3.1.9 | KDHFCO_02875 or KDHFCO_09475 | -
rxn05351_c0: Tetradecanoyl-[acyl-carrier protein]:malonyl-CoA C-acyltransferase(decarboxylating, oxoacyl- and enoyl-reducing and thioester-hydrolysing) | H+ + NADPH + (2E)-Tetradecenoyl-[acp] -> NADP + Myristoyl-ACP | cytosol | 1.3.1.39, 1.3.1.10 | KDHFCO_02875 or KDHFCO_09475 | -
rxn05355_c0: Dodecanoyl-[acyl-carrier protein]: malonyl-CoA C-acyltransferase(decarboxylating, oxoacyl- and enoyl-reducing and thioester-hydrolysing) | H+ + NADPH + (2E)-Dodecenoyl-[acp] -> NADP + Dodecanoyl-ACP | cytosol | 1.3.1.10, 1.3.1.104, 1.3.1.39 | KDHFCO_02875 or KDHFCO_09475 | -